# Biosynthesis of amino acids - Thiorhodovibrio litoralis
KEGG pathway tlr01230
Organism: Thiorhodovibrio litoralis (Prokaryotes > Bacteria > other Gammaproteobacteria > Thiorhodovibrio)
The steps and any description are KEGG's general ones. This genome's genes are matched to them by orthology.
Class: Pathway map

[Valine/isoleucine biosynthesis, pyruvate => valine / 2-oxobutanoate => isoleucine (module M00019, complete in this genome)]
(1) Pyruvate => (S)-2-Acetolactate. (S)-2-Acetolactate + CO2 <=> 2 Pyruvate (R00226, EC 2.2.1.6). Catalysed by acetolactate synthase I/II/III large subunit: ilvI (Thiosp_00937), ilvB (Thiosp_01583); acetolactate synthase I/III small subunit: ilvH (Thiosp_00938).
(2) (S)-2-Acetolactate <=> 3-Hydroxy-3-methyl-2-oxobutanoic acid (R05071, EC 1.1.1.86). Catalysed by ketol-acid reductoisomerase: ilvC (Thiosp_00939).
(3) 3-Hydroxy-3-methyl-2-oxobutanoic acid => (R)-2,3-Dihydroxy-3-methylbutanoate. (R)-2,3-Dihydroxy-3-methylbutanoate + NADP+ <=> 3-Hydroxy-3-methyl-2-oxobutanoic acid + NADPH + H+ (R04440, EC 1.1.1.86). Catalysed by ketol-acid reductoisomerase: ilvC.
* Alternative to steps 2-3: (S)-2-Acetolactate => (R)-2,3-Dihydroxy-3-methylbutanoate. (R)-2,3-Dihydroxy-3-methylbutanoate + NADP+ <=> (S)-2-Acetolactate + NADPH + H+ (R04439, EC 1.1.1.86). Catalysed by ketol-acid reductoisomerase: ilvC.
(4) (R)-2,3-Dihydroxy-3-methylbutanoate => 3-Methyl-2-oxobutanoic acid. (R)-2,3-Dihydroxy-3-methylbutanoate <=> 3-Methyl-2-oxobutanoic acid + H2O (R04441, EC 4.2.1.9). Catalysed by dihydroxy-acid dehydratase: ilvD (Thiosp_01578).
(5) 3-Methyl-2-oxobutanoic acid <=> L-Valine. L-Valine + 2-Oxoglutarate <=> 3-Methyl-2-oxobutanoic acid + L-Glutamate (R01214, EC 2.6.1.42). Catalysed by branched-chain amino acid aminotransferase: ilvE (Thiosp_00017).
(6) New starting compound: 2-Oxobutanoate => (S)-2-Aceto-2-hydroxybutanoate. Pyruvate + 2-Oxobutanoate <=> (S)-2-Aceto-2-hydroxybutanoate + CO2 (R08648, EC 2.2.1.6). Catalysed by acetolactate synthase I/II/III large subunit: ilvI, ilvB; acetolactate synthase I/III small subunit: ilvH.
(7) (S)-2-Aceto-2-hydroxybutanoate <=> (R)-3-Hydroxy-3-methyl-2-oxopentanoate (R05069, EC 1.1.1.86). Catalysed by ketol-acid reductoisomerase: ilvC.
(8) (R)-3-Hydroxy-3-methyl-2-oxopentanoate => (R)-2,3-Dihydroxy-3-methylpentanoate. (R)-2,3-Dihydroxy-3-methylpentanoate + NADP+ <=> (R)-3-Hydroxy-3-methyl-2-oxopentanoate + NADPH + H+ (R05068, EC 1.1.1.86). Catalysed by ketol-acid reductoisomerase: ilvC.
(9) (R)-2,3-Dihydroxy-3-methylpentanoate => (S)-3-Methyl-2-oxopentanoic acid. (R)-2,3-Dihydroxy-3-methylpentanoate <=> (S)-3-Methyl-2-oxopentanoic acid + H2O (R05070, EC 4.2.1.9). Catalysed by dihydroxy-acid dehydratase: ilvD.
(10) (S)-3-Methyl-2-oxopentanoic acid <=> L-Isoleucine. L-Isoleucine + 2-Oxoglutarate <=> (S)-3-Methyl-2-oxopentanoic acid + L-Glutamate (R02199, EC 2.6.1.42). Catalysed by branched-chain amino acid aminotransferase: ilvE.

[Lysine biosynthesis, succinyl-DAP pathway, aspartate => lysine (module M00016, complete in this genome)]
(1) L-Aspartate => 4-Phospho-L-aspartate. ATP + L-Aspartate <=> ADP + 4-Phospho-L-aspartate (R00480, EC 2.7.2.4). Catalysed by aspartate kinase: lysC (Thiosp_03104).
(2) 4-Phospho-L-aspartate => L-Aspartate 4-semialdehyde. L-Aspartate 4-semialdehyde + Orthophosphate + NADP+ <=> 4-Phospho-L-aspartate + NADPH + H+ (R02291, EC 1.2.1.11). Catalysed by aspartate-semialdehyde dehydrogenase: asd (Thiosp_02552).
(3) L-Aspartate 4-semialdehyde => (2S,4S)-4-Hydroxy-2,3,4,5-tetrahydrodipicolinate. L-Aspartate 4-semialdehyde + Pyruvate <=> (2S,4S)-4-Hydroxy-2,3,4,5-tetrahydrodipicolinate + H2O (R10147, EC 4.3.3.7). Catalysed by 4-hydroxy-tetrahydrodipicolinate synthase: dapA (Thiosp_02819).
(4) (2S,4S)-4-Hydroxy-2,3,4,5-tetrahydrodipicolinate => 2,3,4,5-Tetrahydrodipicolinate. 2,3,4,5-Tetrahydrodipicolinate + NAD+ + H2O <=> (2S,4S)-4-Hydroxy-2,3,4,5-tetrahydrodipicolinate + NADH + H+ (R04198, EC 1.17.1.8). Catalysed by 4-hydroxy-tetrahydrodipicolinate reductase: dapB (Thiosp_01566). Alternatively: 2,3,4,5-Tetrahydrodipicolinate + NADP+ + H2O <=> (2S,4S)-4-Hydroxy-2,3,4,5-tetrahydrodipicolinate + NADPH + H+ (R04199, EC 1.17.1.8). Catalysed by 4-hydroxy-tetrahydrodipicolinate reductase: dapB.
(5) 2,3,4,5-Tetrahydrodipicolinate => N-Succinyl-2-L-amino-6-oxoheptanedioate. Succinyl-CoA + 2,3,4,5-Tetrahydrodipicolinate + H2O <=> CoA + N-Succinyl-2-L-amino-6-oxoheptanedioate (R04365, EC 2.3.1.117). Catalysed by 2,3,4,5-tetrahydropyridine-2,6-dicarboxylate N-succinyltransferase: dapD (Thiosp_00797).
(6) N-Succinyl-2-L-amino-6-oxoheptanedioate => N-Succinyl-LL-2,6-diaminoheptanedioate. N-Succinyl-LL-2,6-diaminoheptanedioate + 2-Oxoglutarate <=> N-Succinyl-2-L-amino-6-oxoheptanedioate + L-Glutamate (R04475, EC 2.6.1.17). Catalysed by acetylornithine/N-succinyldiaminopimelate aminotransferase: argD (Thiosp_01581); N-succinyldiaminopimelate aminotransferase: dapL (Thiosp_00798).
(7) N-Succinyl-LL-2,6-diaminoheptanedioate => LL-2,6-Diaminoheptanedioate. N-Succinyl-LL-2,6-diaminoheptanedioate + H2O <=> Succinate + LL-2,6-Diaminoheptanedioate (R02734, EC 3.5.1.18). Catalysed by succinyl-diaminopimelate desuccinylase: dapE (Thiosp_00796).
(8) LL-2,6-Diaminoheptanedioate <=> meso-2,6-Diaminoheptanedioate (R02735, EC 5.1.1.7). Catalysed by diaminopimelate epimerase: dapF (Thiosp_02809).
(9) meso-2,6-Diaminoheptanedioate => L-Lysine. meso-2,6-Diaminoheptanedioate <=> L-Lysine + CO2 (R00451, EC 4.1.1.20). Catalysed by diaminopimelate decarboxylase: lysA (Thiosp_02787).

[Shikimate pathway, phosphoenolpyruvate + erythrose-4P => chorismate (module M00022, complete in this genome)]
(1) Phosphoenolpyruvate + D-Erythrose 4-phosphate => 2-Dehydro-3-deoxy-D-arabino-heptonate 7-phosphate. Phosphoenolpyruvate + D-Erythrose 4-phosphate + H2O <=> 2-Dehydro-3-deoxy-D-arabino-heptonate 7-phosphate + Orthophosphate (R01826, EC 2.5.1.54). Catalysed by 3-deoxy-7-phosphoheptulonate synthase: aroF (Thiosp_00122), aroG (Thiosp_01123).
(2) 2-Dehydro-3-deoxy-D-arabino-heptonate 7-phosphate => 3-Dehydroquinate. 2-Dehydro-3-deoxy-D-arabino-heptonate 7-phosphate <=> 3-Dehydroquinate + Orthophosphate (R03083, EC 4.2.3.4). Catalysed by 3-dehydroquinate synthase: aroB (Thiosp_03024).
(3) 3-Dehydroquinate => 3-Dehydroshikimate. 3-Dehydroquinate <=> 3-Dehydroshikimate + H2O (R03084, EC 4.2.1.10). Catalysed by 3-dehydroquinate dehydratase II: aroQ (Thiosp_01174).
(4) 3-Dehydroshikimate => Shikimate. Shikimate + NADP+ <=> 3-Dehydroshikimate + NADPH + H+ (R02413, EC 1.1.1.25). Catalysed by shikimate dehydrogenase: aroE (Thiosp_02789).
(5) Shikimate => Shikimate 3-phosphate. ATP + Shikimate <=> ADP + Shikimate 3-phosphate (R02412, EC 2.7.1.71). Catalysed by shikimate kinase: aroK (Thiosp_03025).
(6) Shikimate 3-phosphate => 5-O-(1-Carboxyvinyl)-3-phosphoshikimate. Phosphoenolpyruvate + Shikimate 3-phosphate <=> Orthophosphate + 5-O-(1-Carboxyvinyl)-3-phosphoshikimate (R03460, EC 2.5.1.19). Catalysed by 3-phosphoshikimate 1-carboxyvinyltransferase: aroA (Thiosp_01536).
(7) 5-O-(1-Carboxyvinyl)-3-phosphoshikimate => Chorismate. 5-O-(1-Carboxyvinyl)-3-phosphoshikimate <=> Chorismate + Orthophosphate (R01714, EC 4.2.3.5). Catalysed by chorismate synthase: aroC (Thiosp_01198).

[Tryptophan biosynthesis, chorismate => tryptophan (module M00023, complete in this genome)]
(1) Chorismate => Anthranilate. Chorismate + Ammonia <=> Anthranilate + Pyruvate + H2O (R00985, EC 4.1.3.27). Catalysed by anthranilate synthase component I: trpE (Thiosp_03734); anthranilate synthase component II: trpG (Thiosp_03726). Alternatively: Chorismate + L-Glutamine <=> Anthranilate + Pyruvate + L-Glutamate (R00986, EC 4.1.3.27). Catalysed by anthranilate synthase component I: trpE; anthranilate synthase component II: trpG.
(2) Anthranilate => N-(5-Phospho-D-ribosyl)anthranilate. N-(5-Phospho-D-ribosyl)anthranilate + Diphosphate <=> Anthranilate + 5-Phospho-alpha-D-ribose 1-diphosphate (R01073, EC 2.4.2.18). Catalysed by anthranilate phosphoribosyltransferase: trpD_2 (Thiosp_03725).
(3) N-(5-Phospho-D-ribosyl)anthranilate <=> 1-(2-Carboxyphenylamino)-1-deoxy-D-ribulose 5-phosphate (R03509, EC 5.3.1.24). Catalysed by phosphoribosylanthranilate isomerase: trpF (Thiosp_02555).
(4) 1-(2-Carboxyphenylamino)-1-deoxy-D-ribulose 5-phosphate => Indoleglycerol phosphate. 1-(2-Carboxyphenylamino)-1-deoxy-D-ribulose 5-phosphate <=> Indoleglycerol phosphate + CO2 + H2O (R03508, EC 4.1.1.48). Catalysed by indole-3-glycerol phosphate synthase: trpC (Thiosp_03724).
(5) Indoleglycerol phosphate => L-Tryptophan. L-Serine + Indoleglycerol phosphate <=> L-Tryptophan + D-Glyceraldehyde 3-phosphate + H2O (R02722, EC 4.2.1.20). Catalysed by tryptophan synthase alpha chain: trpA (Thiosp_02557); tryptophan synthase beta chain: trpB_1 (Thiosp_02556); tryptophan synthase beta chain: trpB_2 (Thiosp_04678).

[Ornithine biosynthesis, glutamate => ornithine (module M00028, complete in this genome)]
(1) L-Glutamate => N-Acetyl-L-glutamate. Acetyl-CoA + L-Glutamate <=> CoA + N-Acetyl-L-glutamate (R00259, EC 2.3.1.1). Catalysed by glutamate N-acetyltransferase / amino-acid N-acetyltransferase: argJ (Thiosp_04628); amino-acid N-acetyltransferase: argA (Thiosp_00201).
(2) N-Acetyl-L-glutamate => N-Acetyl-L-glutamate 5-phosphate. ATP + N-Acetyl-L-glutamate <=> ADP + N-Acetyl-L-glutamate 5-phosphate (R02649, EC 2.7.2.8). Catalysed by acetylglutamate kinase: argB (Thiosp_00614).
(3) N-Acetyl-L-glutamate 5-phosphate => N-Acetyl-L-glutamate 5-semialdehyde. N-Acetyl-L-glutamate 5-semialdehyde + Orthophosphate + NADP+ <=> N-Acetyl-L-glutamate 5-phosphate + NADPH + H+ (R03443, EC 1.2.1.38). Catalysed by N-acetyl-gamma-glutamyl-phosphate reductase: argC (Thiosp_01241).
(4) N-Acetyl-L-glutamate 5-semialdehyde => N-Acetylornithine. N-Acetylornithine + 2-Oxoglutarate <=> N-Acetyl-L-glutamate 5-semialdehyde + L-Glutamate (R02283, EC 2.6.1.11). Catalysed by acetylornithine/N-succinyldiaminopimelate aminotransferase: argD.
(5) N-Acetylornithine => L-Ornithine. N-Acetylornithine + H2O <=> Acetate + L-Ornithine (R00669, EC 3.5.1.16). Catalysed by acetylornithine deacetylase: argE (Thiosp_04399). Alternatively: N-Acetylornithine + L-Glutamate <=> L-Ornithine + N-Acetyl-L-glutamate (R02282, EC 2.3.1.35). Catalysed by glutamate N-acetyltransferase / amino-acid N-acetyltransferase: argJ.

[Glycolysis, core module involving three-carbon compounds (module M00002, complete in this genome)]
(1) Glycerone phosphate <=> D-Glyceraldehyde 3-phosphate. D-Glyceraldehyde 3-phosphate <=> Glycerone phosphate (R01015, EC 5.3.1.1). Catalysed by triosephosphate isomerase (TIM): tpiA (Thiosp_03325).
(2) D-Glyceraldehyde 3-phosphate <=> 3-Phospho-D-glyceroyl phosphate. D-Glyceraldehyde 3-phosphate + Orthophosphate + NAD+ <=> 3-Phospho-D-glyceroyl phosphate + NADH + H+ (R01061, EC 1.2.1.12). Catalysed by glyceraldehyde 3-phosphate dehydrogenase (phosphorylating): gapA (Thiosp_00931).
(3) 3-Phospho-D-glyceroyl phosphate <=> 3-Phospho-D-glycerate. ATP + 3-Phospho-D-glycerate <=> ADP + 3-Phospho-D-glyceroyl phosphate (R01512, EC 2.7.2.3). Catalysed by phosphoglycerate kinase: pgk (Thiosp_00932).
(4) 3-Phospho-D-glycerate <=> 2-Phospho-D-glycerate. 2-Phospho-D-glycerate <=> 3-Phospho-D-glycerate (R01518, EC 5.4.2.12). Catalysed by 2,3-bisphosphoglycerate-independent phosphoglycerate mutase: gpmI (Thiosp_01396).
(5) 2-Phospho-D-glycerate <=> Phosphoenolpyruvate. 2-Phospho-D-glycerate <=> Phosphoenolpyruvate + H2O (R00658, EC 4.2.1.11). Catalysed by enolase 1/2/3: eno (Thiosp_02307).
(6) Phosphoenolpyruvate => Pyruvate. ATP + Pyruvate <=> ADP + Phosphoenolpyruvate (R00200, EC 2.7.1.40). Catalysed by pyruvate kinase: pykA (Thiosp_00933), pyk (Thiosp_01563).

[Pentose phosphate pathway, non-oxidative phase, fructose-6P => ribose-5P (module M00007, complete in this genome)]
(1) D-Fructose 6-phosphate + D-Glyceraldehyde 3-phosphate <=> D-Erythrose 4-phosphate + D-Xylulose 5-phosphate (R01067, EC 2.2.1.1). Catalysed by transketolase: tktA_1 (Thiosp_00930), tktA_2 (Thiosp_03193).
(2) D-Erythrose 4-phosphate + D-Fructose 6-phosphate <=> Sedoheptulose 7-phosphate + D-Glyceraldehyde 3-phosphate. Sedoheptulose 7-phosphate + D-Glyceraldehyde 3-phosphate <=> D-Erythrose 4-phosphate + D-Fructose 6-phosphate (R08575, EC 2.2.1.2). Catalysed by transaldolase: talA (Thiosp_02599).
(3) Sedoheptulose 7-phosphate + D-Glyceraldehyde 3-phosphate <=> D-Ribose 5-phosphate + D-Xylulose 5-phosphate (R01641, EC 2.2.1.1). Catalysed by transketolase: tktA_1, tktA_2.
(4) D-Xylulose 5-phosphate <=> D-Ribulose 5-phosphate. D-Ribulose 5-phosphate <=> D-Xylulose 5-phosphate (R01529, EC 5.1.3.1). Catalysed by ribulose-phosphate 3-epimerase: rpe (Thiosp_03736).
(5) D-Ribulose 5-phosphate <=> D-Ribose 5-phosphate. D-Ribose 5-phosphate <=> D-Ribulose 5-phosphate (R01056, EC 5.3.1.6). Catalysed by ribose 5-phosphate isomerase A: rpiA (Thiosp_00410).

[Isoleucine biosynthesis, pyruvate => 2-oxobutanoate (module M00535, complete in this genome)]
(1) Pyruvate => (R)-2-Methylmalate. Acetyl-CoA + Pyruvate + H2O <=> (R)-2-Methylmalate + CoA (R07399, EC 2.3.3.21). Catalysed by (R)-citramalate synthase: leuA_1 (Thiosp_03091).
(2) (R)-2-Methylmalate => 2-Methylmaleate. (R)-2-Methylmalate <=> 2-Methylmaleate + H2O (R03896, EC 4.2.1.35). Catalysed by 3-isopropylmalate/(R)-2-methylmalate dehydratase large subunit: leuC (Thiosp_01202); 3-isopropylmalate/(R)-2-methylmalate dehydratase small subunit: leuD (Thiosp_01203).
(3) 2-Methylmaleate => D-erythro-3-Methylmalate. 2-Methylmaleate + H2O <=> D-erythro-3-Methylmalate (R03898, EC 4.2.1.35). Catalysed by 3-isopropylmalate/(R)-2-methylmalate dehydratase large subunit: leuC; 3-isopropylmalate/(R)-2-methylmalate dehydratase small subunit: leuD.
(4) D-erythro-3-Methylmalate => 2-Oxobutanoate. 2-Oxobutanoate + CO2 + NADH + H+ <=> D-erythro-3-Methylmalate + NAD+ (R00994, EC 1.1.1.85). Catalysed by 3-isopropylmalate dehydrogenase: leuB (Thiosp_01204).

[Serine biosynthesis, glycerate-3P => serine (module M00020, complete in this genome)]
(1) 3-Phospho-D-glycerate <=> 3-Phosphonooxypyruvate. 3-Phospho-D-glycerate + NAD+ <=> 3-Phosphonooxypyruvate + NADH + H+ (R01513, EC 1.1.1.95). Catalysed by D-3-phosphoglycerate dehydrogenase / 2-oxoglutarate reductase: serA (Thiosp_02608).
(2) 3-Phosphonooxypyruvate <=> O-Phospho-L-serine. O-Phospho-L-serine + 2-Oxoglutarate <=> 3-Phosphonooxypyruvate + L-Glutamate (R04173, EC 2.6.1.52). Catalysed by phosphoserine aminotransferase: serC (Thiosp_02609).
(3) O-Phospho-L-serine => L-Serine. O-Phospho-L-serine + H2O <=> L-Serine + Orthophosphate (R00582, EC 3.1.3.3). Catalysed by phosphoserine phosphatase: serB (Thiosp_03947).

[Citrate cycle, first carbon oxidation, oxaloacetate => 2-oxoglutarate (module M00010, complete in this genome)]
(1) Oxaloacetate + Acetyl-CoA => Citrate. Citrate + CoA <=> Acetyl-CoA + H2O + Oxaloacetate (R00351, EC 2.3.3.1, 2.3.3.5). Catalysed by citrate synthase: gltA2 (Thiosp_00079), gltA (Thiosp_03328); 2-methylcitrate synthase: prpC (Thiosp_00681).
(2) Citrate => Isocitrate. Citrate <=> cis-Aconitate + H2O (R01325, EC 4.2.1.3). Catalysed by aconitate hydratase A / 2-methylisocitrate dehydratase: acnA (Thiosp_01407). Then: Isocitrate <=> cis-Aconitate + H2O (R01900, EC 4.2.1.3). Catalysed by aconitate hydratase A / 2-methylisocitrate dehydratase: acnA. Alternatively: Citrate <=> Isocitrate (R01324, EC 4.2.1.3). Catalysed by aconitate hydratase A / 2-methylisocitrate dehydratase: acnA.
(3) Isocitrate => 2-Oxoglutarate. Isocitrate + NADP+ <=> Oxalosuccinate + NADPH + H+ (R01899, EC 1.1.1.42). Catalysed by isocitrate dehydrogenase: icd (Thiosp_03395). Then: Oxalosuccinate <=> 2-Oxoglutarate + CO2 (R00268, EC 1.1.1.42). Catalysed by isocitrate dehydrogenase: icd. Alternatively: Isocitrate + NADP+ <=> 2-Oxoglutarate + CO2 + NADPH + H+ (R00267, EC 1.1.1.42). Catalysed by isocitrate dehydrogenase: icd.

[Proline biosynthesis, glutamate => proline (module M00015, complete in this genome)]
(1) L-Glutamate => L-Glutamyl 5-phosphate. ATP + L-Glutamate <=> ADP + L-Glutamyl 5-phosphate (R00239, EC 2.7.2.11). Catalysed by glutamate 5-kinase: proB (Thiosp_02525).
(2) L-Glutamyl 5-phosphate => L-Glutamate 5-semialdehyde. L-Glutamate 5-semialdehyde + Orthophosphate + NADP+ <=> L-Glutamyl 5-phosphate + NADPH + H+ (R03313, EC 1.2.1.41). Catalysed by glutamate-5-semialdehyde dehydrogenase: proA (Thiosp_02957).
(3) L-Glutamate 5-semialdehyde => (S)-1-Pyrroline-5-carboxylate. L-Glutamate 5-semialdehyde <=> (S)-1-Pyrroline-5-carboxylate + H2O (R03314). Non-enzymatic.
(4) (S)-1-Pyrroline-5-carboxylate => L-Proline. L-Proline + NADP+ <=> (S)-1-Pyrroline-5-carboxylate + NADPH + H+ (R01251, EC 1.5.1.2). Catalysed by pyrroline-5-carboxylate reductase: proC (Thiosp_00608).

[Arginine biosynthesis, ornithine => arginine (module M00844, complete in this genome)]
(1) Carbamoyl phosphate + L-Ornithine => L-Citrulline. Carbamoyl phosphate + L-Ornithine <=> Orthophosphate + L-Citrulline (R01398, EC 2.1.3.3). Catalysed by ornithine carbamoyltransferase: argF (Thiosp_01580).
(2) L-Citrulline + L-Aspartate => N-(L-Arginino)succinate. ATP + L-Citrulline + L-Aspartate <=> AMP + Diphosphate + N-(L-Arginino)succinate (R01954, EC 6.3.4.5). Catalysed by argininosuccinate synthase: argG (Thiosp_03085).
(3) N-(L-Arginino)succinate => L-Arginine + Fumarate. N-(L-Arginino)succinate <=> Fumarate + L-Arginine (R01086, EC 4.3.2.1). Catalysed by argininosuccinate lyase: argH1 (Thiosp_02853).

[Histidine biosynthesis, PRPP => histidine (module M00026, partly present)]
(1) 5-Phospho-alpha-D-ribose 1-diphosphate => 1-(5-Phospho-D-ribosyl)-ATP. 1-(5-Phospho-D-ribosyl)-ATP + Diphosphate <=> ATP + 5-Phospho-alpha-D-ribose 1-diphosphate (R01071, EC 2.4.2.17). Catalysed by ATP phosphoribosyltransferase: hisG (Thiosp_04339); ATP phosphoribosyltransferase regulatory subunit: hisZ (Thiosp_03772).
(2) 1-(5-Phospho-D-ribosyl)-ATP => Phosphoribosyl-AMP. 1-(5-Phospho-D-ribosyl)-ATP + H2O <=> Phosphoribosyl-AMP + Diphosphate (R04035, EC 3.6.1.31). Catalysed by phosphoribosyl-ATP pyrophosphohydrolase: hisE (Thiosp_00707).
(3) Phosphoribosyl-AMP => 5-(5-Phospho-D-ribosylaminoformimino)-1-(5-phosphoribosyl)-imidazole-4-carboxamide. Phosphoribosyl-AMP + H2O <=> 5-(5-Phospho-D-ribosylaminoformimino)-1-(5-phosphoribosyl)-imidazole-4-carboxamide (R04037, EC 3.5.4.19). Catalysed by phosphoribosyl-AMP cyclohydrolase: Thiosp_02733, Thiosp_02912.
(4) 5-(5-Phospho-D-ribosylaminoformimino)-1-(5-phosphoribosyl)-imidazole-4-carboxamide <=> N-(5'-Phospho-D-1'-ribulosylformimino)-5-amino-1-(5''-phospho-D-ribosyl)-4-imidazolecarboxamide (R04640, EC 5.3.1.16). Catalysed by phosphoribosylformimino-5-aminoimidazole carboxamide ribotide isomerase: hisA (Thiosp_00708).
(5) N-(5'-Phospho-D-1'-ribulosylformimino)-5-amino-1-(5''-phospho-D-ribosyl)-4-imidazolecarboxamide => D-erythro-1-(Imidazol-4-yl)glycerol 3-phosphate. Reaction R04558. No gene is listed for this step.
(6) D-erythro-1-(Imidazol-4-yl)glycerol 3-phosphate => 3-(Imidazol-4-yl)-2-oxopropyl phosphate. D-erythro-1-(Imidazol-4-yl)glycerol 3-phosphate <=> 3-(Imidazol-4-yl)-2-oxopropyl phosphate + H2O (R03457, EC 4.2.1.19). Catalysed by imidazoleglycerol-phosphate dehydratase: hisB (Thiosp_02262).
(7) 3-(Imidazol-4-yl)-2-oxopropyl phosphate => L-Histidinol phosphate. L-Histidinol phosphate + 2-Oxoglutarate <=> 3-(Imidazol-4-yl)-2-oxopropyl phosphate + L-Glutamate (R03243, EC 2.6.1.9). Catalysed by histidinol-phosphate aminotransferase: hisC2_1 (Thiosp_02606), hisC2_2 (Thiosp_04337).
(8) L-Histidinol phosphate => L-Histidinol. Reaction R03013. No gene is listed for this step.
(9) L-Histidinol => L-Histidinal. L-Histidinol + NAD+ <=> L-Histidinal + NADH + H+ (R03012, EC 1.1.1.23). Catalysed by histidinol dehydrogenase: hisD (Thiosp_04338).
(10) L-Histidinal => L-Histidine. L-Histidinal + H2O + NAD+ <=> L-Histidine + NADH + H+ (R01163, EC 1.1.1.23). Catalysed by histidinol dehydrogenase: hisD.

[Methionine biosynthesis, aspartate => homoserine => methionine (module M00017, partly present)]
(1) L-Aspartate => 4-Phospho-L-aspartate. Reaction R00480 (lysC), as in step 1 of module M00016.
(2) 4-Phospho-L-aspartate => L-Aspartate 4-semialdehyde. Reaction R02291 (asd), as in step 2 of module M00016.
(3) L-Aspartate 4-semialdehyde => L-Homoserine. L-Homoserine + NAD+ <=> L-Aspartate 4-semialdehyde + NADH + H+ (R01773, EC 1.1.1.3). Catalysed by homoserine dehydrogenase: hom (Thiosp_02417). Alternatively: L-Homoserine + NADP+ <=> L-Aspartate 4-semialdehyde + NADPH + H+ (R01775, EC 1.1.1.3). Catalysed by homoserine dehydrogenase: hom.
(4) L-Homoserine => O-Succinyl-L-homoserine. Succinyl-CoA + L-Homoserine <=> CoA + O-Succinyl-L-homoserine (R01777, EC 2.3.1.46). Catalysed by homoserine O-succinyltransferase/O-acetyltransferase: metA (Thiosp_01598).
(5) O-Succinyl-L-homoserine => L-Cystathionine. Reaction R03260. No gene is listed for this step.
(6) From the product of step 3: L-Homoserine => O-Phospho-L-homoserine. Reaction R01771. No gene is listed for this step.
(7) O-Phospho-L-homoserine => L-Cystathionine. Reaction R13363. No gene is listed for this step.
(8) L-Cystathionine => L-Homocysteine. Reaction R01286. No gene is listed for this step.
(9) L-Homocysteine => L-Methionine. 5-Methyltetrahydrofolate + L-Homocysteine <=> Tetrahydrofolate + L-Methionine (R00946, EC 2.1.1.13). Catalysed by 5-methyltetrahydrofolate--homocysteine methyltransferase: metH (Thiosp_00638).

[Tyrosine biosynthesis, chorismate => HPP => tyrosine (module M00025, partly present)]
(1) Chorismate <=> Prephenate (R01715, EC 5.4.99.5). Catalysed by chorismate mutase / prephenate dehydratase: pheA (Thiosp_02607).
(2) Prephenate => 3-(4-Hydroxyphenyl)pyruvate. Prephenate + NAD+ <=> 3-(4-Hydroxyphenyl)pyruvate + CO2 + NADH + H+ (R01728, EC 1.3.1.12). Catalysed by prephenate dehydrogenase: tyrC (Thiosp_02605).
(3) 3-(4-Hydroxyphenyl)pyruvate => L-Tyrosine. L-Tyrosine + 2-Oxoglutarate <=> 3-(4-Hydroxyphenyl)pyruvate + L-Glutamate (R00734, EC 2.6.1.1, 2.6.1.9). Catalysed by aspartate aminotransferase: Thiosp_01184; histidinol-phosphate aminotransferase: hisC2_1, hisC2_2.

[Formaldehyde assimilation, ribulose monophosphate pathway (module M00345, partly present)]
(1) D-Ribulose 5-phosphate + Formaldehyde <=> D-arabino-Hex-3-ulose 6-phosphate. Reaction R05338. No gene is listed for this step.
(2) D-arabino-Hex-3-ulose 6-phosphate <=> D-Fructose 6-phosphate. Reaction R05339. No gene is listed for this step.
(3) D-Fructose 6-phosphate <=> D-Fructose 1,6-bisphosphate. ATP + D-Fructose 6-phosphate <=> ADP + D-Fructose 1,6-bisphosphate (R00756, EC 2.7.1.11). Catalysed by ATP-dependent phosphofructokinase / diphosphate-dependent phosphofructokinase: pfp (Thiosp_04384).
(4) D-Fructose 1,6-bisphosphate <=> D-Glyceraldehyde 3-phosphate. D-Fructose 1,6-bisphosphate <=> Glycerone phosphate + D-Glyceraldehyde 3-phosphate (R01068, EC 4.1.2.13). Catalysed by fructose-bisphosphate aldolase, class II: fda (Thiosp_00934).

[Further reactions]
* N-Acetyl-L-citrulline => L-Citrulline. N-Acetyl-L-citrulline + H2O <=> Acetate + L-Citrulline (R09107, EC 3.5.1.16). Catalysed by acetylornithine deacetylase: argE.
* L-Threonine => 2-Oxobutanoate. L-Threonine <=> 2-Oxobutanoate + Ammonia (R00996, EC 4.3.1.19). Catalysed by threonine dehydratase: ilvA (Thiosp_00409).
* L-Methionine => S-Adenosyl-L-methionine. Orthophosphate + Diphosphate + S-Adenosyl-L-methionine <=> ATP + L-Methionine + H2O (R00177, EC 2.5.1.6). Catalysed by S-adenosylmethionine synthetase: metK (Thiosp_00928).
* O-Phospho-L-homoserine => L-Threonine. O-Phospho-L-homoserine + H2O <=> L-Threonine + Orthophosphate (R01466, EC 4.2.3.1). Catalysed by threonine synthase: thrC (Thiosp_03092).
* Prephenate => Phenylpyruvate. Prephenate <=> Phenylpyruvate + H2O + CO2 (R01373, EC 4.2.1.51). Catalysed by chorismate mutase / prephenate dehydratase: pheA.
* Phenylpyruvate => L-Phenylalanine. L-Phenylalanine + 2-Oxoglutarate <=> Phenylpyruvate + L-Glutamate (R00694, EC 2.6.1.1, 2.6.1.9). Catalysed by aspartate aminotransferase: Thiosp_01184; histidinol-phosphate aminotransferase: hisC2_1, hisC2_2.
* L-Arogenate => L-Phenylalanine. L-Arogenate <=> L-Phenylalanine + H2O + CO2 (R00691, EC 4.2.1.51). Catalysed by chorismate mutase / prephenate dehydratase: pheA.
* L-Serine => O-Acetyl-L-serine. L-Serine + Acetyl-CoA <=> O-Acetyl-L-serine + CoA (R00586, EC 2.3.1.30). Catalysed by serine O-acetyltransferase: cysE (Thiosp_00506).
* D-Ribose 5-phosphate => 5-Phospho-alpha-D-ribose 1-diphosphate. ATP + D-Ribose 5-phosphate <=> AMP + 5-Phospho-alpha-D-ribose 1-diphosphate (R01049, EC 2.7.6.1). Catalysed by ribose-phosphate pyrophosphokinase: prs (Thiosp_03446).
* 3-Methyl-2-oxobutanoic acid => alpha-Isopropylmalate. alpha-Isopropylmalate + CoA <=> Acetyl-CoA + 3-Methyl-2-oxobutanoic acid + H2O (R01213, EC 2.3.3.13). Catalysed by 2-isopropylmalate synthase: leuA_3 (Thiosp_04371).
* alpha-Isopropylmalate => (2R,3S)-3-Isopropylmalate. (2R,3S)-3-Isopropylmalate <=> alpha-Isopropylmalate (R10170, EC 4.2.1.33). Catalysed by 3-isopropylmalate/(R)-2-methylmalate dehydratase large subunit: leuC; 3-isopropylmalate/(R)-2-methylmalate dehydratase small subunit: leuD.
* (2R,3S)-3-Isopropylmalate => 4-Methyl-2-oxopentanoate. (2R,3S)-3-Isopropylmalate + NAD+ <=> 4-Methyl-2-oxopentanoate + CO2 + NADH + H+ (R10052, EC 1.1.1.85). Catalysed by 3-isopropylmalate dehydrogenase: leuB.
* L-Aspartate <=> Oxaloacetate. L-Aspartate + 2-Oxoglutarate <=> Oxaloacetate + L-Glutamate (R00355, EC 2.6.1.1). Catalysed by aspartate aminotransferase: Thiosp_01184.
* L-Aspartate => L-Asparagine. ATP + L-Aspartate + L-Glutamine + H2O <=> AMP + Diphosphate + L-Asparagine + L-Glutamate (R00578, EC 6.3.5.4). Catalysed by asparagine synthase (glutamine-hydrolysing): asnB_1 (Thiosp_01522), asnB_2 (Thiosp_02516), asnB_3 (Thiosp_02676).
* L-Glutamate => L-Glutamine. ATP + L-Glutamate + Ammonia <=> ADP + Orthophosphate + L-Glutamine (R00253, EC 6.3.1.2). Catalysed by glutamine synthetase: glnA (Thiosp_00295).
* L-Glutamine => L-Glutamate. 2 L-Glutamate + NADP+ <=> L-Glutamine + 2-Oxoglutarate + NADPH + H+ (R00114, EC 1.4.1.13). Catalysed by glutamate synthase (NADPH) small chain: gltD (Thiosp_04701).
* Glycine <=> L-Serine. 5,10-Methylenetetrahydrofolate + Glycine + H2O <=> Tetrahydrofolate + L-Serine (R00945, EC 2.1.2.1). Catalysed by glycine hydroxymethyltransferase: glyA2 (Thiosp_02576).
* L-Serine => Pyruvate. L-Serine <=> Pyruvate + Ammonia (R00220, EC 4.3.1.19). Catalysed by threonine dehydratase: ilvA.
* (S)-1-Pyrroline-5-carboxylate => L-Proline. L-Proline + NAD+ <=> (S)-1-Pyrroline-5-carboxylate + NADH + H+ (R01248, EC 1.5.1.2). Catalysed by pyrroline-5-carboxylate reductase: proC.
* O-Acetyl-L-serine => S-Sulfo-L-cysteine. O-Acetyl-L-serine + Thiosulfate <=> S-Sulfo-L-cysteine + Acetate (R03132, EC 2.5.1.144). Catalysed by S-sulfo-L-cysteine synthase (O-acetyl-L-serine-dependent): cysM (Thiosp_01157).
* L-Histidinol => L-Histidine. L-Histidinol + 2 NAD+ + H2O <=> L-Histidine + 2 NADH + 2 H+ (R01158, EC 1.1.1.23). Catalysed by histidinol dehydrogenase: hisD.
* L-Leucine <=> 4-Methyl-2-oxopentanoate. L-Leucine + 2-Oxoglutarate <=> 4-Methyl-2-oxopentanoate + L-Glutamate (R01090, EC 2.6.1.42). Catalysed by branched-chain amino acid aminotransferase: ilvE.

[Modules complete in this genome]
* Valine/isoleucine biosynthesis, pyruvate => valine / 2-oxobutanoate => isoleucine (M00019)
* Serine biosynthesis, glycerate-3P => serine (M00020)
* Shikimate pathway, phosphoenolpyruvate + erythrose-4P => chorismate (M00022)
* Tryptophan biosynthesis, chorismate => tryptophan (M00023)
* Ornithine biosynthesis, glutamate => ornithine (M00028)
* Citrate cycle, first carbon oxidation, oxaloacetate => 2-oxoglutarate (M00010)
* Glycolysis, core module involving three-carbon compounds (M00002)
* PRPP biosynthesis, ribose-5P => PRPP (M00005)
* Pentose phosphate pathway, non-oxidative phase, fructose-6P => ribose-5P (M00007)
* Proline biosynthesis, glutamate => proline (M00015)
* Lysine biosynthesis, succinyl-DAP pathway, aspartate => lysine (M00016)
* Isoleucine biosynthesis, pyruvate => 2-oxobutanoate (M00535)
* Isoleucine biosynthesis, threonine => 2-oxobutanoate => isoleucine (M00570)
* Leucine biosynthesis, 2-oxoisovalerate => 2-oxoisocaproate (M00432)
* Arginine biosynthesis, ornithine => arginine (M00844)
